One subsystem of SRR9206150.asm1 (Gibbons-Lab/2021_microbiome_course_data), a genome-scale metabolic model of an organism or community that the file does not name: 9 reactions and 8 genes.
The model file names no subsystems; reactions are grouped by the subsystem or pathway that their identifiers have in BiGG, VMH, KEGG or MetaCyc, so a group may be only a fragment of its pathway.

- 3-Methylbut-2-enoyl-CoA + ATP + Bicarbonate → 3-Methylglutaconyl-CoA + ADP + H+ + Phosphate in the cytosol. Methylcrotonoyl-CoA carboxylase (EC 6.4.1.4), encoded by k141_72_25 or (k141_72_23 and k141_72_25).
- 3-Methylglutaconyl-CoA + H2O ⇌ Hydroxymethylglutaryl CoA in the cytosol. Methylglutaconyl-CoA hydratase (EC 4.2.1.18), no gene assigned.
- 4-Methyl-2-oxopentanoate + CoA + NAD+ ⇌ CO2 + Isovaleryl-CoA + NADH in the cytosol. 2-oxoisovalerate dehydrogenase (acylating; 4-methyl-2-oxopentaoate) (EC 1.2.1.25), encoded by (k141_17_15 and k141_17_16) or (k141_17_15 and k141_70_72) or (k141_17_15 and k141_93_31) or (k141_17_15 and k141_17_16 and k141_70_72) or (k141_17_15 and k141_17_16 and k141_93_31).
- 3-Methyl-2-oxobutanoate + CoA + NAD+ → CO2 + Isobutyryl-CoA + NADH in the cytosol. 2-oxoisovalerate dehydrogenase (acylating; 3-methyl-2-oxobutanoate) (EC 1.2.1.25), encoded by (k141_17_15 and k141_17_16) or (k141_17_15 and k141_70_72) or (k141_17_15 and k141_93_31) or (k141_17_15 and k141_17_16 and k141_70_72) or (k141_17_15 and k141_17_16 and k141_93_31).
- (S)-3-Methyl-2-oxopentanoate + CoA + NAD+ → 2-Methylbutanoyl-CoA + CO2 + NADH in the cytosol. 2-oxoisovalerate dehydrogenase (acylating; 3-methyl-2-oxopentanoate) (EC 1.2.1.25), encoded by (k141_17_15 and k141_17_16) or (k141_17_15 and k141_70_72) or (k141_17_15 and k141_93_31) or (k141_17_15 and k141_17_16 and k141_70_72) or (k141_17_15 and k141_17_16 and k141_93_31).
- 2-Methylbutanoyl-CoA + FAD → Trans-2-Methylbut-2-enoyl-CoA + FADH2 in the cytosol. 2-oxoisovalerate dehydrogenase (acylating; 3-methyl-2-oxopentanoate) (EC 1.3.99.3), no gene assigned.
- Trans-2-Methylbut-2-enoyl-CoA + H2O → (S)-3-Hydroxy-2-methylbutyryl-CoA in the cytosol. 2 Methylprop 2 enoyl CoA  2 Methylbut 2 enoyl CoA (EC 4.2.1.17), encoded by k141_95_22.
- (S)-3-Hydroxy-2-methylbutyryl-CoA + NAD+ ⇌ 2-Methyl-3-acetoacetyl-CoA + H+ + NADH in the cytosol. 3 hydroxyacyl CoA dehydrogenase  2 Methylacetoacetyl CoA (EC 1.1.1.178, 1.1.1.35), encoded by k141_90_276.
- 2-Methyl-3-acetoacetyl-CoA + CoA → Acetyl-CoA + Propanoyl-CoA in the cytosol. 2-Methylacetyl-CoA thiolase (EC 2.3.1.16, 2.3.1.9), no gene assigned.

Genes: k141_95_22, k141_90_276, k141_72_25, k141_72_23, k141_17_15, k141_17_16, k141_70_72, k141_93_31

Subsystem: Valine, leucine and isoleucine degradation